filtered-Reactions.tbl (DriesClose/Validation-PaRMMoSaHN): purine deoxyribonucleosides degradation II
Organism: an organism or community that the file does not name
13 reactions and 4 genes.

1. Adenosine aminohydrolase, EC 3.5.4.4
   H2O + H+ + Adenosine -> NH3 + Inosine  (cytosol)
   Genes: EGBHEG_19285
   KEGG R01560; MetaNetX MNXR95432

2. inosine:phosphate alpha-D-ribosyltransferase, EC 2.4.2.1
   Phosphate + Inosine <-> Ribose 1-phosphate + HYXN  (cytosol)
   Genes: EGBHEG_10585 or EGBHEG_10700 or EGBHEG_16100
   KEGG R01863; MetaNetX MNXR103347

3. Deoxyinosine:orthophosphate ribosyltransferase, EC 2.4.2.1
   Phosphate + Deoxyinosine <-> HYXN + deoxyribose-1-phosphate  (cytosol)
   Genes: EGBHEG_10585 or EGBHEG_10700 or EGBHEG_16100
   KEGG R02748; MetaNetX MNXR103348

4. Deoxyguanosine:orthophosphate ribosyltransferase, EC 2.4.2.1
   Phosphate + Deoxyguanosine <-> Guanine + deoxyribose-1-phosphate  (cytosol)
   Genes: EGBHEG_10585 or EGBHEG_10700 or EGBHEG_16100
   KEGG R01969; MetaNetX MNXR103346

5. guanosine:phosphate alpha-D-ribosyltransferase, EC 2.4.2.1
   Phosphate + Guanosine <-> Ribose 1-phosphate + Guanine  (cytosol)
   Genes: EGBHEG_10585 or EGBHEG_10700 or EGBHEG_16100
   KEGG R02147; MetaNetX MNXR103345

6. Adenosine:phosphate alpha-D-ribosyltransferase, EC 2.4.2.1
   Phosphate + Adenosine <-> Adenine + Ribose 1-phosphate  (cytosol)
   Genes: EGBHEG_10585 or EGBHEG_10700 or EGBHEG_16100
   KEGG R01561; MetaNetX MNXR103343

7. Deoxyadenosine:orthophosphate ribosyltransferase, EC 2.4.2.1
   Phosphate + Deoxyadenosine <-> Adenine + deoxyribose-1-phosphate  (cytosol)
   Genes: EGBHEG_10585 or EGBHEG_10700 or EGBHEG_16100
   KEGG R02557; MetaNetX MNXR103344

8. deoxyuridine:orthophosphate 2-deoxy-D-ribosyltransferase, EC 2.4.2.1
   Phosphate + Deoxyuridine <-> Uracil + deoxyribose-1-phosphate  (cytosol)
   Genes: EGBHEG_10585 or EGBHEG_10700 or EGBHEG_16100
   KEGG R02484; MetaNetX MNXR97818

9. purine-nucleoside:phosphate ribosyltransferase, EC 2.4.2.1
   Phosphate + Nebularine <-> Ribose 1-phosphate + Purine  (cytosol)
   Genes: EGBHEG_10585 or EGBHEG_10700 or EGBHEG_16100
   KEGG R08368; MetaNetX MNXR103350

10. N-Ribosylnicotinamide:orthophosphate ribosyltransferase, EC 2.4.2.1
   Phosphate + N-Ribosylnicotinamide -> H+ + Ribose 1-phosphate + Nicotinamide  (cytosol)
   Genes: EGBHEG_10585 or EGBHEG_10700 or EGBHEG_16100
   KEGG R02294; MetaNetX MNXR103048

11. Nicotinate D-ribonucleoside:orthophosphate ribosyltransferase, EC 2.4.2.1
   Phosphate + Nicotinate D-ribonucleoside -> H+ + Ribose 1-phosphate + Niacin  (cytosol)
   Genes: EGBHEG_10585 or EGBHEG_10700 or EGBHEG_16100
   KEGG R02295; MetaNetX MNXR102011

12. Xanthosine:orthophosphate ribosyltransferase, EC 2.4.2.1
   Phosphate + Xanthosine -> Ribose 1-phosphate + XAN  (cytosol)
   Genes: EGBHEG_10585 or EGBHEG_10700 or EGBHEG_16100
   KEGG R02297; MetaNetX MNXR103349

13. Deoxyadenosine aminohydrolase, EC 3.5.4.4
   H2O + H+ + Deoxyadenosine -> NH3 + Deoxyinosine  (cytosol)
   Genes: EGBHEG_19285
   KEGG R02556; MetaNetX MNXR97076